Thiamine metabolism in Corallococcus coralloides DSM 2259
Subsystem of KBase model GCF_000255295.1, a genome-scale metabolic model of Corallococcus coralloides DSM 2259. It holds 6 reactions and 6 genes.
The model file names no subsystems; reactions are grouped by the subsystem or pathway that their identifiers have in BiGG, VMH, KEGG or MetaCyc, so a group may be only a fragment of its pathway.

1. ATP:4-amino-5-hydroxymethyl-2-methylpyrimidine 5-phosphotransferase, EC 2.7.1.49
   ATP + Toxopyrimidine ⇌ ADP + H+ + 4-Amino-5-phosphomethyl-2-methylpyrimidine  (cytosol)
   Genes: COCOR_RS11980 and COCOR_RS20545
   KEGG R03471

2. ATP:4-amino-2-methyl-5-phosphomethylpyrimidine phosphotransferase, EC 2.7.4.7
   ATP + H+ + 4-Amino-5-phosphomethyl-2-methylpyrimidine ⇌ ADP + 4-Amino-2-methyl-5-diphosphomethylpyrimidine  (cytosol)
   Genes: COCOR_RS11980 and COCOR_RS20545
   KEGG R04509

3. 2-methyl-4-amino-5-hydroxymethylpyrimidine-diphosphate:4-methyl-5-(2-phosphoethyl)-thiazole 2-methyl-4-aminopyridine-5-methenyltransferase, EC 2.5.1.3
   4-Methyl-5--2-phosphoethyl-thiazole + 4-Amino-2-methyl-5-diphosphomethylpyrimidine ⇌ PPi + Thiamine phosphate  (cytosol)
   Genes: COCOR_RS11970
   KEGG R03223

4. ATP:thiamin-phosphate phosphotransferase, EC 2.7.4.16
   ATP + H+ + Thiamine phosphate ⇌ ADP + TPP  (cytosol)
   Genes: COCOR_RS36385
   KEGG R00617

5. glycine oxidase, EC 1.4.3.19
   Glycine → 3 H+ + Iminoglycine  (cytosol)
   Genes: COCOR_RS18545
   KEGG R07463

6. 1-Deoxy-D-xylulose-5-phosphate pyruvate-lyase (carboxylating), EC 2.2.1.7
   Pyruvate + H+ + Glyceraldehyde3-phosphate → CO2 + 1-deoxy-D-xylulose5-phosphate  (cytosol)
   Genes: COCOR_RS24205
   KEGG R05636

Genes: COCOR_RS11970, COCOR_RS11980, COCOR_RS20545, COCOR_RS18545, COCOR_RS24205, COCOR_RS36385